EMBL GEMs Fenollaria timonensis GD5: Arginine and proline metabolism
Organism: Fenollaria timonensis GD5
11 reactions and 6 genes.
The model file names no subsystems; reactions are grouped by the subsystem or pathway that their identifiers have in BiGG, VMH, KEGG or MetaCyc, so a group may be only a fragment of its pathway.

1. Adenosylmethionine decarboxylase, EC 4.1.1.50
   S-Adenosyl-L-methionine + H+ -> S-Adenosylmethioninamine + CO2  (cytosol)

2. Spermidine synthase, EC 2.5.1.16
   S-Adenosylmethioninamine + Putrescine -> 5-Methylthioadenosine + H+ + Spermidine  (cytosol)

3. 5  methylthioadenosine phosphorylase, EC 2.4.2.28
   5-Methylthioadenosine + Phosphate -> Adenine + 5-Methylthio-5-deoxy-D-ribose 1-phosphate  (cytosol)
   Genes: WP_058259341.1

4. 5-methylthioribose-1-phosphate isomerase, EC 5.3.1.23
   5-Methylthio-5-deoxy-D-ribose 1-phosphate <-> 5-Methylthio-5-deoxy-D-ribulose 1-phosphate  (cytosol)
   Genes: WP_058259988.1

5. 5-Methylthio-5-deoxy-D-ribulose 1-phosphate dehydratase, EC 4.2.1.109
   5-Methylthio-5-deoxy-D-ribulose 1-phosphate -> H2O + 2,3-diketo-5-methylthio-1-phosphopentane  (cytosol)

6. 2,3-diketo-5-methylthio-1-phosphopentane degradation reaction
   3 H2O + 2 NAD+ + 2,3-diketo-5-methylthio-1-phosphopentane -> Formate + 4 H+ + 2 NADH + Phosphate + 2-keto-4-methylthiobutyrate  (cytosol)

7. 2-keto-4-methylthiobutyrate transamination, EC 2.6.1.5, 2.6.1.57
   L-Glutamate + 2-keto-4-methylthiobutyrate -> 2-Oxoglutarate + L-Methionine  (cytosol)
   Genes: WP_058259410.1

8. Aminopeptidase (pro-gly)
   H2O + L-Prolinylglycine -> Glycine + L-Proline  (cytosol)
   Genes: WP_058260169.1

9. Arginine decarboxylase, EC 4.1.1.19
   L-Arginine + H+ -> Agmatine + CO2  (cytosol)
   Genes: WP_058259982.1

10. Ornithine carbamoyltransferase, EC 2.1.3.3
   Carbamoyl phosphate + Ornithine <-> L-Citrulline + H+ + Phosphate  (cytosol)
   Genes: WP_058259785.1

11. Ornithine Decarboxylase, EC 4.1.1.17
   H+ + Ornithine -> CO2 + Putrescine  (cytosol)
   Genes: WP_058259982.1